Cardiolipin Biosynthesis CL(a-13:0/i-19:0/i-22:0/i-12:0) (SMP0047806, PW048712)

Organism: Homo sapiens
Category: Disease

Summary:
Cardiolipin (CL) is an important component of the inner mitochondrial membrane where it constitutes about 20% of the total lipid composition. It is essential for the optimal function of numerous enzymes that are involved in mitochondrial energy metabolism. (Wikipedia) Cardiolipin biosynthesis occurs mainly in the mitochondria, but there also exists an alternative synthesis route for CDP-diacylglycerol that takes place in the endoplasmic reticulum. This second route may supplement this pathway. All membrane-localized enzymes are coloured dark green in the image. First, dihydroxyacetone phosphate (or glycerone phosphate) from glycolysis is used by the cytosolic enzyme glycerol-3-phosphate dehydrogenase [NAD(+)] to synthesize sn-glycerol 3-phosphate. Second, the mitochondrial outer membrane enzyme glycerol-3-phosphate acyltransferase esterifies an acyl-group to the sn-1 position of sn-glycerol 3-phosphate to form 1-acyl-sn-glycerol 3-phosphate (lysophosphatidic acid or LPA). Third, the enzyme 1-acyl-sn-glycerol-3-phosphate acyltransferase converts LPA into phosphatidic acid (PA or 1,2-diacyl-sn-glycerol 3-phosphate) by esterifying an acyl-group to the sn-2 position of the glycerol backbone. PA is then transferred to the inner mitochondrial membrane to continue cardiolipin synthesis. Fourth, magnesium-dependent phosphatidate cytidylyltransferase catalyzes the conversion of PA into CDP-diacylglycerol. Fifth, CDP-diacylglycerol--glycerol-3-phosphate 3-phosphatidyltransferase synthesizes phosphatidylglycerophosphate (PGP). Sixth, phosphatidylglycerophosphatase and protein-tyrosine phosphatase dephosphorylates PGP to form phosphatidylglycerol (PG). Last, cardiolipin synthase catalyzes the synthesis of cardiolipin by transferring a phosphatidyl group from a second CDP-diacylglycerol to PG. It requires a divalent metal cation cofactor. Newly synthesized cardiolipins undergo remodeling, a process carried out by the enzyme tafazzin. A mutated tafazzin gene disrupts this post-synthetic remodeling and causes Barth syndrome (BTHS), an X-linked human disease (PMID: 16973164). BTHS patients seem to lack acyl specificity and consequently, many potential cardiolipin species can exist (PMID: 16226238).

Reactions and transport:
1. NADH + Dihydroxyacetone phosphate + Hydrogen Ion => NAD + Glycerol 3-phosphate; catalysed by Glycerol-3-phosphate dehydrogenase [NAD(+)], cytoplasmic (GPD1)
2. Anteisotridecanoyl-CoA + Glycerol 3-phosphate => Coenzyme A + LPA(a-13:0/0:0); catalysed by Glycerol-3-phosphate acyltransferase 1, mitochondrial (GPAM)
3. LPA(a-13:0/0:0) + Isononadecanoyl-CoA => Coenzyme A + PA(a-13:0/i-19:0); catalysed by 1-acyl-sn-glycerol-3-phosphate acyltransferase epsilon (AGPAT5)
4. Cytidine triphosphate + PA(a-13:0/i-19:0) => CDP-DG(a-13:0/i-19:0) + Pyrophosphate; catalysed by Phosphatidate cytidylyltransferase 2 (CDS2); EC 2.7.7.41
5. CDP-DG(a-13:0/i-19:0) + Glycerol 3-phosphate => Cytidine monophosphate + PGP(a-13:0/i-19:0); catalysed by CDP-diacylglycerol--glycerol-3-phosphate 3-phosphatidyltransferase, mitochondrial (PGS1); EC 2.7.8.5
6. Water + PGP(a-13:0/i-19:0) => PG(a-13:0/i-19:0) + Phosphate; catalysed by Phosphatidylglycerophosphatase and protein-tyrosine phosphatase 1 (PTPMT1)
7. PG(a-13:0/i-19:0) + CDP-DG(i-22:0/i-12:0) => Cytidine monophosphate + CL(a-13:0/i-19:0/i-22:0/i-12:0); catalysed by Cardiolipin synthase (CRLS1)

Linked pathways:
Glycolysis via Dihydroxyacetone phosphate

Proteins:
Phosphatidate cytidylyltransferase 2 (CDS2, O95674); Cardiolipin synthase (CRLS1, Q9UJA2); CDP-diacylglycerol--glycerol-3-phosphate 3-phosphatidyltransferase, mitochondrial (PGS1, Q32NB8); Glycerol-3-phosphate acyltransferase 1, mitochondrial (GPAM, Q9HCL2); Glycerol-3-phosphate dehydrogenase [NAD(+)], cytoplasmic (GPD1, P21695); Phosphatidylglycerophosphatase and protein-tyrosine phosphatase 1 (PTPMT1, Q8WUK0); 1-acyl-sn-glycerol-3-phosphate acyltransferase epsilon (AGPAT5, Q9NUQ2)

Metabolites:
Anteisotridecanoyl-CoA; CDP-DG(a-13:0/i-19:0); CDP-DG(i-22:0/i-12:0); CL(a-13:0/i-19:0/i-22:0/i-12:0); Coenzyme A; Cytidine monophosphate; Cytidine triphosphate; Dihydroxyacetone phosphate; Glycerol 3-phosphate; Hydrogen Ion; Isononadecanoyl-CoA; LPA(a-13:0/0:0); NAD; NADH; PA(a-13:0/i-19:0); PG(a-13:0/i-19:0); PGP(a-13:0/i-19:0); Phosphate; Pyrophosphate; Water

References:
PMID 16678169, PMID 21173190, PMID 22409430, PMID 18238778, PMID 16460752, PMID 24549054, PMID 7772607, PMID 14702039, PMID 17974005